Cardiolipin Biosynthesis CL(10:0/i-18:0/i-20:0/i-24:0) (PW183872)

Organism: Homo sapiens
Category: Metabolic

Description
Cardiolipin (CL) is an important component of the inner mitochondrial membrane where it constitutes about 20% of the total lipid composition. It is essential for the optimal function of numerous enzymes that are involved in mitochondrial energy metabolism (Wikipedia). Cardiolipin biosynthesis occurs mainly in the mitochondria, but there also exists an alternative synthesis route for CDP-diacylglycerol that takes place in the endoplasmic reticulum. This second route may supplement this pathway. All membrane-localized enzymes are coloured dark green in the image. First, dihydroxyacetone phosphate (or glycerone phosphate) from glycolysis is used by the cytosolic enzyme glycerol-3-phosphate dehydrogenase [NAD(+)] to synthesize sn-glycerol 3-phosphate. Second, the mitochondrial outer membrane enzyme glycerol-3-phosphate acyltransferase esterifies an acyl-group to the sn-1 position of sn-glycerol 3-phosphate to form 1-acyl-sn-glycerol 3-phosphate (lysophosphatidic acid or LPA). Third, the enzyme 1-acyl-sn-glycerol-3-phosphate acyltransferase converts LPA into phosphatidic acid (PA or 1,2-diacyl-sn-glycerol 3-phosphate) by esterifying an acyl-group to the sn-2 position of the glycerol backbone. PA is then transferred to the inner mitochondrial membrane to continue cardiolipin synthesis. Fourth, magnesium-dependent phosphatidate cytidylyltransferase catalyzes the conversion of PA into CDP-diacylglycerol. Fifth, CDP-diacylglycerol--glycerol-3-phosphate 3-phosphatidyltransferase synthesizes phosphatidylglycerophosphate (PGP). Sixth, phosphatidylglycerophosphatase and protein-tyrosine phosphatase dephosphorylates PGP to form phosphatidylglycerol (PG). Last, cardiolipin synthase catalyzes the synthesis of cardiolipin by transferring a phosphatidyl group from a second CDP-diacylglycerol to PG. It requires a divalent metal cation cofactor.

Proteins
Glycerol-3-phosphate dehydrogenase [NAD(+)], cytoplasmic (GPD1, P21695); 1-Acyl-sn-glycerol-3-phosphate acyltransferase epsilon (AGPAT5, Q9NUQ2); Phosphatidate cytidylyltransferase 2 (CDS2, O95674); CDP-diacylglycerol--glycerol-3-phosphate 3-phosphatidyltransferase, mitochondrial (PGS1, Q32NB8); Phosphatidylglycerophosphatase and protein-tyrosine phosphatase 1 (PTPMT1, Q8WUK0); Cardiolipin synthase (CRLS1, Q9UJA2); Glycerol-3-phosphate acyltransferase

Genes in the diagram
GPAM

Metabolites
CDP-DG(i-20:0/i-24:0); Coenzyme A; Cytidine monophosphate; Cytidine triphosphate; Decanoyl-CoA; Dihydroxyacetone phosphate; Glycerol 3-phosphate; Hydrogen Ion; Isooctadecanoyl-CoA; LysoPA(10:0/0:0); NAD; NADH; PA(10:0/i-18:0); PG(16:0/16:0); Phosphate; Pyrophosphate; Water

Reactions among these elements
1. Dihydroxyacetone phosphate + NADH => Glycerol 3-phosphate + NAD; catalyst: Glycerol-3-phosphate dehydrogenase [NAD(+)], cytoplasmic (GPD1)
2. Decanoyl-CoA + Glycerol 3-phosphate => Coenzyme A + LysoPA(10:0/0:0); catalyst: Glycerol-3-phosphate acyltransferase (GPAM), glycerol-3-phosphate acyltransferase
3. LysoPA(10:0/0:0) + Isooctadecanoyl-CoA => Coenzyme A + PA(10:0/i-18:0); catalyst: 1-Acyl-sn-glycerol-3-phosphate acyltransferase epsilon

References
PMID 16678169, PMID 21173190, PMID 22409430, PMID 18238778, PMID 16460752